Nucleotide Metabolism in an organism or community that the file does not name
Subsystem of SRR9275315.asm1 (Gibbons-Lab/2021_microbiome_course_data), a genome-scale metabolic model of an organism or community that the file does not name. It holds 47 reactions and 19 genes.
The model file names no subsystems; reactions are grouped by the subsystem or pathway that their identifiers have in BiGG, VMH, KEGG or MetaCyc, so a group may be only a fragment of its pathway.

reaction | equation | compartment | EC | gene rule | PMID
Adenylate kinase (Inorganic triphosphate) | AMP + Inorganic triphosphate <=> ADP + Diphosphate | cytosol | 2.7.4.3 | k141_84_22 | -
Adenylate kinase (Inorganic triphosphate) | AMP + Inorganic triphosphate <=> ADP + Diphosphate | cytosol | - | k141_84_22 | -
NCAIR synthetase and NCAIR mutase | 5-amino-1-(5-phospho-D-ribosyl)imidazole + ATP + Bicarbonate => 5-amino-1-(5-phospho-D-ribosyl)imidazole-4-carboxylate + ADP + H+ + Phosphate | cytosol | - | k141_243_21 | -
Aspartate carbamoyltransferase | L-Aspartate + Carbamoyl phosphate => N-Carbamoyl-L-aspartate + H+ + Phosphate | cytosol | - | k141_97_204 | -
ATP pyridoxal 5'-phosphotransferase | ATP + Pyridoxamine => ADP + Pyridoxamine 5'-phosphate + H+ | cytosol | - | k141_290_27 | -
DTTP cytidine 5'-phosphotransferase | Cytidine + DTTP <=> CMP + DTDP + H+ | cytosol | - | k141_65_22 | -
CMP deaminase | CMP + H2O + H+ => Ammonium + UMP | cytosol | 3.5.4.12 | k141_215_66 or k141_279_11 | -
CTP synthase  NH3 | ATP + Ammonium + UTP => ADP + CTP + 2 H+ + Phosphate | cytosol | 6.3.4.2 | k141_97_21 | -
Cytidine kinase (ATP) | ATP + Cytidine => ADP + CMP + H+ | cytosol | - | k141_65_22 | -
Cytidine kinase (GTP) | Cytidine + GTP => CMP + GDP + H+ | cytosol | - | k141_65_22 | -
Cytidylate kinase (dCMP,dGTP) | Cytidine + DGTP <=> CMP + DGDP + H+ | cytosol | - | k141_65_22 | -
DATP cytidine 5'-phosphotransferase | Cytidine + DATP => CMP + DADP + H+ | cytosol | - | k141_65_22 | -
DATP uridine 5'-phosphotransferase | DATP + Uridine => DADP + UMP + H+ | cytosol | - | k141_65_22 | -
DCTP cytidine 5'-phosphotransferase | Cytidine + DCTP => CMP + DCDP + H+ | cytosol | - | k141_65_22 | -
DGTP uridine 5'-phosphotransferase | DGTP + Uridine => DGDP + UMP + H+ | cytosol | - | k141_65_22 | -
Dihydoorotic acid dehydrogenase NAD | (S)-Dihydroorotate + NAD+ => H+ + NADH + Orotate | cytosol | - | k141_79_18 and k141_79_19 | -
Deoxyribokinase | ATP + Deoxyribose => 2-Deoxy-D-ribose 5-phosphate + ADP + H+ | cytosol | - | k141_31_150 | -
DTTP uridine 5'-phosphotransferase | DTTP + Uridine => DTDP + UMP + H+ | cytosol | - | k141_65_22 | -
DUTP cytidine 5'-phosphotransferase | Cytidine + DUTP => CMP + DUDP + H+ | cytosol | - | k141_65_22 | -
DUTP diphosphatase | DUTP + H2O => DUMP + Diphosphate + H+ | cytosol | - | k141_384_48 | -
5'-nucleotidase (dUMP) | DUMP + H2O => Deoxyuridine + Phosphate | cytosol | - | k141_114_2 or k141_332_104 | -
Deoxyuridine kinase (ATP:Deoxyuridine) | ATP + Deoxyuridine => ADP + DUMP + H+ | cytosol | - | k141_114_2 | -
Deoxyuridine phosphorylase | Deoxyuridine + Phosphate <=> 2-Deoxy-D-ribose 1-phosphate + Uracil | cytosol | - | k141_182_37 | -
Purine-nucleoside phosphorylase (Deoxyadenosine) | Deoxyadenosine + Phosphate <=> 2-Deoxy-D-ribose 1-phosphate + Adenine | cytosol | - | k141_182_37 | -
Purine-nucleoside phosphorylase (Deoxyguanosine) | Deoxyguanosine + Phosphate <=> 2-Deoxy-D-ribose 1-phosphate + Guanine | cytosol | - | k141_182_37 | -
Purine-nucleoside phosphorylase (Deoxyinosine) | Deoxyinosine + Phosphate <=> 2-Deoxy-D-ribose 1-phosphate + Hypoxanthine | cytosol | - | k141_182_37 | -
Purine-nucleoside phosphorylase (Inosine) | Inosine + Phosphate <=> Hypoxanthine + Alpha-D-Ribose 1-phosphate | cytosol | - | k141_182_37 | -
Purine-nucleoside phosphorylase (Adenosine) | Adenosine + Phosphate <=> Adenine + Alpha-D-Ribose 1-phosphate | cytosol | - | k141_182_37 | -
Purine-nucleoside phosphorylase (Xanthosine) | Phosphate + Xanthosine <=> Alpha-D-Ribose 1-phosphate + Xanthine | cytosol | - | k141_182_37 | -
DUTP uridine 5'-phosphotransferase | DUTP + Uridine => DUDP + UMP + H+ | cytosol | - | k141_65_22 | -
Glutamyl-tRNA synthetase | ATP + L-Glutamate + TRNA (Glu) => AMP + L-Glutamyl-tRNA(Glu) + Diphosphate | cytosol | - | k141_367_3 | -
5-Methylcytosine aminohydrolase | 5-Methylcytosine + H2O + H+ => Ammonium + Thymine | cytosol | 3.5.4.1 | k141_310_123 | -
Nucleoside triphosphate pyrophosphorylase (ditp) | DITP(4-) + H2O => DIMP C10H12N4O7P + Diphosphate + H+ | cytosol | - | k141_270_5 | -
Nucleoside triphosphate pyrophosphorylase (xtp) | H2O + XTP => Diphosphate + Xanthosine 5'-phosphate + H+ | cytosol | - | k141_270_5 | -
Nucleoside triphosphate pyrophosphorylase (dgtp) | DGTP + H2O => DGMP + Diphosphate + H+ | cytosol | - | k141_270_5 | -
Nucleoside triphosphate pyrophosphorylase (gtp) | GTP + H2O => GMP + Diphosphate + H+ | cytosol | - | k141_270_5 | -
Nucleoside triphosphate pyrophosphorylase (utp) | H2O + UTP => Diphosphate + UMP + H+ | cytosol | - | k141_270_5 | -
Nucleoside triphosphate pyrophosphorylase (itp) | H2O + ITP => IMP + Diphosphate + H+ | cytosol | - | k141_270_5 | -
Purine-nucleoside phosphorylase (Guanosine) | Guanosine + Phosphate => Guanine + Alpha-D-Ribose 1-phosphate | cytosol | - | k141_182_37 | -
Thymidine kinase (ATP:thymidine) | ATP + Thymidine => ADP + DTMP + H+ | cytosol | - | k141_114_2 | -
UTP cytidine 5'-phosphotransferase | Cytidine + UTP => CMP + UDP + H+ | cytosol | - | k141_65_22 | -
DCTP uridine 5'-phosphotransferase | DCTP + Uridine => DCDP + UMP + H+ | cytosol | - | k141_65_22 | -
UTP uridine 5'-phosphotransferase | Uridine + UTP => UDP + UMP + H+ | cytosol | - | k141_65_22 | -
Uridine kinase (ATP:Uridine) | ATP + Uridine => ADP + UMP + H+ | cytosol | - | k141_65_22 | -
Uridine kinase (GTP:Uridine) | GTP + Uridine => GDP + UMP + H+ | cytosol | - | k141_65_22 | -
Uridine kinase (ITP:Uridine) | ITP + Uridine => IDP + UMP + H+ | cytosol | - | k141_65_22 | -
ITP cytidine 5'-phosphotransferase | Cytidine + ITP => CMP + IDP + H+ | cytosol | - | k141_269_64 | -